One subsystem of SRR9274569.asm1 (Gibbons-Lab/2021_microbiome_course_data), a genome-scale metabolic model of an organism or community that the file does not name: 157 reactions and 109 genes.
The model file names no subsystems; reactions are grouped by the subsystem or pathway that their identifiers have in BiGG, VMH, KEGG or MetaCyc, so a group may be only a fragment of its pathway.

- 2 Hydroxymethyl phenol [extracellular space] + H+ [extracellular space] <=> 2 Hydroxymethyl phenol [cytosol] + H+ [cytosol]. 2  hydroxymethyl phenol transport inout via proton symport, no gene assigned.
- 3 methylbutanoic acid [cytosol] + H+ [cytosol] <=> 3 methylbutanoic acid [extracellular space] + H+ [extracellular space]. 3 methylbutanoic acid transport H symport, no gene assigned.
- 4-Hydroxy-benzyl alcohol [extracellular space] <=> 4-Hydroxy-benzyl alcohol [cytosol]. MNXR68734, no gene assigned.
- Trans 4 Hydroxy L proline [extracellular space] <=> Trans 4 Hydroxy L proline [cytosol]. Trans-4-Hydroxy-L-proline transport (transport mechanism unknown - evidence from biolog data), no gene assigned.
- L Arabinitol [extracellular space] <=> L Arabinitol [cytosol]. L arabinitol transport via passive diffusion, no gene assigned.
- Acetoacetate [extracellular space] <=> Acetoacetate [cytosol]. Acetoacetate transport (transport mechanism unknown - evidence from biolog data), no gene assigned.
- N-Acetyl-D-glucosamine [extracellular space] + Phosphoenolpyruvate [cytosol] => N-Acetyl-D-glucosamine 6-phosphate [cytosol] + Pyruvate [cytosol]. N-Acetyl-D-glucosamine transport via PEP:Pyr PTS, encoded by k141_39_182 or k141_39_382 or (k141_39_182 and k141_39_382).
- D-Galactose [extracellular space] + Phosphoenolpyruvate [cytosol] <=> D-Galactose 6-phosphate [cytosol] + Pyruvate [cytosol]. Galactose transport via PTS, encoded by k141_39_182.
- L-Alanine [extracellular space] + ATP [cytosol] + H2O [cytosol] => ADP [cytosol] + L-Alanine [cytosol] + H+ [cytosol] + Phosphate [cytosol]. L-alanine transport via ABC system, encoded by k141_36_159 or k141_39_493 or k141_39_597 or k141_39_598 or (k141_39_462 and k141_39_463 and k141_39_464 and k141_39_465 and k141_39_466).
- Arbutin [extracellular space] + Phosphoenolpyruvate [cytosol] => Arbutin 6-phosphate [cytosol] + Pyruvate [cytosol]. Arbutin transport via PEPPyr PTS, encoded by k141_39_182 or (k141_39_182 and k141_39_382).
- L-Arabinose [extracellular space] + ATP [cytosol] + H2O [cytosol] => ADP [cytosol] + L-Arabinose [cytosol] + H+ [cytosol] + Phosphate [cytosol]. L-arabinose transport via ABC system (EC 3.6.3.17), encoded by k141_29_5 and k141_29_50.
- L-Arabinose [extracellular space] + H+ [extracellular space] => L-Arabinose [cytosol] + H+ [cytosol]. L-arabinose transport via proton symport, encoded by k141_29_41 or k141_29_51 or k141_32_16.
- L-Aspartate [extracellular space] + ATP [cytosol] + H2O [cytosol] => ADP [cytosol] + L-Aspartate [cytosol] + H+ [cytosol] + Phosphate [cytosol]. L-aspartate transport via ABC system (EC 3.6.3.21), encoded by k141_36_159 or k141_39_493 or k141_39_597 or k141_39_598 or k141_39_599 or (k141_39_597 and k141_39_598).
- Beta-Alanine [extracellular space] + H+ [extracellular space] => Beta-Alanine [cytosol] + H+ [cytosol]. Beta Alanine transport in via proton symport, encoded by k141_31_26.
- ATP [cytosol] + Biotin [extracellular space] + H2O [cytosol] => ADP [cytosol] + Biotin [cytosol] + H+ [cytosol] + Phosphate [cytosol]. Biotin ABC transporter, encoded by k141_35_73.
- ATP [cytosol] + Calcium [cytosol] + H2O [cytosol] => ADP [cytosol] + Calcium [extracellular space] + H+ [cytosol] + Phosphate [cytosol]. Calcium efflux  via ABC system (EC 3.6.3.8), encoded by k141_29_13.
- ATP [cytosol] + Cadmium [cytosol] + H2O [cytosol] => ADP [cytosol] + Cadmium [extracellular space] + H+ [cytosol] + Phosphate [cytosol]. Cadmium transport out via ABC system (EC 3.6.3.3, 3.6.3.46), encoded by k141_39_62 or k141_41_13.
- ATP [cytosol] + Cellobiose [extracellular space] + H2O [cytosol] => ADP [cytosol] + Cellobiose [cytosol] + H+ [cytosol] + Phosphate [cytosol]. Cellobiose transport via ATP transporter, encoded by k141_35_185 and k141_36_98.
- ATP [cytosol] + Choline [extracellular space] + H2O [cytosol] => ADP [cytosol] + Choline [cytosol] + H+ [cytosol] + Phosphate [cytosol]. Choline transport via ABC system, encoded by k141_31_94 or k141_35_164 or k141_35_45.
- ATP [cytosol] + L-Cysteine [extracellular space] + H2O [cytosol] => ADP [cytosol] + L-Cysteine [cytosol] + H+ [cytosol] + Phosphate [cytosol]. L-cysteine transport via ABC system (EC 3.6.3.21), encoded by k141_36_159 or k141_39_493 or k141_39_597 or k141_39_598 or (k141_39_490 and k141_39_521 and k141_39_598).
- Chloride [extracellular space] <=> Chloride [cytosol]. Major Facilitator(MFS) TCDB:2.A.1.14.6, no gene assigned.
- D-Alanine [extracellular space] + H+ [extracellular space] => D-Alanine [cytosol] + H+ [cytosol]. D-alanine transport via proton symport, encoded by k141_39_103 or k141_39_96.
- Dextrin [extracellular space] + H+ [extracellular space] => Dextrin [cytosol] + H+ [cytosol]. Dextrin transport in via proton symport, no gene assigned.
- Ala L asp L [extracellular space] + ATP [cytosol] + H2O [cytosol] => ADP [cytosol] + Ala L asp L [cytosol] + H+ [cytosol] + Phosphate [cytosol]. Dipeptide transport via ABC system  ala asp, encoded by k141_35_184 and k141_35_185 and k141_35_215.
- ATP [cytosol] + Gly glu L [extracellular space] + H2O [cytosol] => ADP [cytosol] + Gly glu L [cytosol] + H+ [cytosol] + Phosphate [cytosol]. Dipeptide transport via ABC system  gly glu, encoded by k141_35_184 and k141_35_185 and k141_35_215.
- ATP [cytosol] + H2O [cytosol] + Met L ala L C8H16N2O3S [extracellular space] => ADP [cytosol] + H+ [cytosol] + Met L ala L C8H16N2O3S [cytosol] + Phosphate [cytosol]. Dipeptide transport via ABC system  met ala, encoded by k141_35_184 and k141_35_185 and k141_35_215.
- ATP [cytosol] + Gly asp L [extracellular space] + H2O [cytosol] => ADP [cytosol] + Gly asp L [cytosol] + H+ [cytosol] + Phosphate [cytosol]. Dipeptide transport via ABC system  gly asp, encoded by k141_35_184 and k141_35_185 and k141_35_215.
- ATP [cytosol] + Gly pro L C7H12N2O3 [extracellular space] + H2O [cytosol] => ADP [cytosol] + Gly pro L C7H12N2O3 [cytosol] + H+ [cytosol] + Phosphate [cytosol]. Dipeptide transport via ABC system  gly pro L, encoded by k141_35_184 and k141_35_185 and k141_35_215.
- ATP [cytosol] + Cys Gly [extracellular space] + H2O [cytosol] => ADP [cytosol] + Cys Gly [cytosol] + H+ [cytosol] + Phosphate [cytosol]. Dipeptide transport via ABC system  cgly, encoded by k141_35_184 and k141_35_185 and k141_35_215.
- Ala L glu L [extracellular space] + ATP [cytosol] + H2O [cytosol] => ADP [cytosol] + Ala L glu L [cytosol] + H+ [cytosol] + Phosphate [cytosol]. Dipeptide transport via ABC system  ala glu, encoded by k141_35_184 and k141_35_185 and k141_35_215.
- ATP [cytosol] + Gly asn L [extracellular space] + H2O [cytosol] => ADP [cytosol] + Gly asn L [cytosol] + H+ [cytosol] + Phosphate [cytosol]. Dipeptide transport via ABC system  gly asn, encoded by k141_35_184 and k141_35_185 and k141_35_215.
- H+ [extracellular space] + D-Serine [extracellular space] => H+ [cytosol] + D-Serine [cytosol]. D-serine transport via proton symport, encoded by k141_39_103 or k141_39_96.
- ATP [cytosol] + Fe2+ [extracellular space] + H2O [cytosol] => ADP [cytosol] + Fe2+ [cytosol] + H+ [cytosol] + Phosphate [cytosol]. Iron (II) transport via ABC system, encoded by k141_35_164 or k141_39_230 or k141_39_642.
- ATP [cytosol] + Iron (Fe3+) [extracellular space] + H2O [cytosol] => ADP [cytosol] + Iron (Fe3+) [cytosol] + H+ [cytosol] + Phosphate [cytosol]. Iron (III) transport via ABC system (EC 3.6.3.30), encoded by k141_31_94 or k141_36_141 or k141_36_55 or k141_39_206.
- Iron (Fe3+) [extracellular space] <=> Iron (Fe3+) [cytosol]. Ferric iron uptake, plasma membrane, encoded by k141_39_113.
- ATP [cytosol] + 2 Citrate [extracellular space] + Iron (Fe3+) [extracellular space] + H2O [cytosol] => ADP [cytosol] + 2 Citrate [cytosol] + Iron (Fe3+) [cytosol] + H+ [cytosol] + Phosphate [cytosol]. Iron  III  dicitrate transport via ABC system, encoded by k141_36_141 or k141_36_55.
- D-Fructose [extracellular space] + Phosphoenolpyruvate [cytosol] => D-Fructose 1-phosphate [cytosol] + Pyruvate [cytosol]. D-fructose transport via PEP:Pyr PTS, encoded by k141_39_182.
- D-Fructose [periplasm] + H+ [periplasm] => D-Fructose [cytosol] + H+ [cytosol]. D-fructose transport in via proton symport (periplasm), encoded by k141_32_16.
- ATP [cytosol] + Galactomannan(n=4 repeat units mannose, alpha-1,4 man) [extracellular space] + H2O [cytosol] => ADP [cytosol] + Galactomannan(n=4 repeat units mannose, alpha-1,4 man) [cytosol] + H+ [cytosol] + Phosphate [cytosol]. Galactomannan transport via ABC system, encoded by k141_35_182 and k141_35_183.
- ATP [cytosol] + Galactomannan(n=6 repeat units mannose, alpha-1,4 man) [extracellular space] + H2O [cytosol] => ADP [cytosol] + Galactomannan(n=6 repeat units mannose, alpha-1,4 man) [cytosol] + H+ [cytosol] + Phosphate [cytosol]. Galactomannan transport via ABC system, encoded by k141_35_182 and k141_35_183.
- ATP [cytosol] + D-Galactose [extracellular space] + H2O [cytosol] => ADP [cytosol] + D-Galactose [cytosol] + H+ [cytosol] + Phosphate [cytosol]. D-galactose transport via ABC system (EC 3.6.3.17), encoded by k141_39_609 or (k141_32_41 and k141_32_42).
- D-Galactose [extracellular space] + H+ [extracellular space] => D-Galactose [cytosol] + H+ [cytosol]. D galactose transport in via proton symport, encoded by k141_32_16 or k141_41_76.
- D-Glucosamine [extracellular space] + Phosphoenolpyruvate [cytosol] => D-Glucosamine 6-phosphate [cytosol] + Pyruvate [cytosol]. D-glucosamine transport via PEP:Pyr PTS, encoded by k141_39_182 or k141_39_382.
- ATP [cytosol] + Glucomannan (n=4 repeat units, glc beta-1,4 man) [extracellular space] + H2O [cytosol] => ADP [cytosol] + Glucomannan (n=4 repeat units, glc beta-1,4 man) [cytosol] + H+ [cytosol] + Phosphate [cytosol]. Glucomannan transport via ABC system, encoded by k141_35_182 and k141_35_183.
- ATP [cytosol] + Glucomannan (n=6 repeat units, glc beta-1,4 man) [extracellular space] + H2O [cytosol] => ADP [cytosol] + Glucomannan (n=6 repeat units, glc beta-1,4 man) [cytosol] + H+ [cytosol] + Phosphate [cytosol]. Glucomannan transport via ABC system, encoded by k141_35_182 and k141_35_183.
- D Gluconate [extracellular space] + H+ [extracellular space] => D Gluconate [cytosol] + H+ [cytosol]. D gluconate transport via proton symport, encoded by k141_39_214.
- D-Gluconate [extracellular space] + H+ [extracellular space] => D-Gluconate [cytosol] + H+ [cytosol]. D-gluconate transport via proton symport, reversible, encoded by k141_39_214.
- ATP [cytosol] + D-Glucose [extracellular space] + H2O [cytosol] => ADP [cytosol] + D-Glucose [cytosol] + H+ [cytosol] + Phosphate [cytosol]. D-glucose transport via ABC system (EC 3.6.3.17), encoded by k141_29_50 or (k141_29_22 and k141_29_5) or (k141_32_41 and k141_32_42) or (k141_29_22 and k141_39_169 and k141_39_170).
- D-Glucose [extracellular space] + Phosphoenolpyruvate [cytosol] => D-Glucose 6-phosphate [cytosol] + Pyruvate [cytosol]. D-glucose transport via PEP:Pyr PTS, encoded by k141_39_182 or k141_39_382 or (k141_39_182 and k141_39_382).
- ATP [cytosol] + L-Glutamine [extracellular space] + H2O [cytosol] => ADP [cytosol] + L-Glutamine [cytosol] + H+ [cytosol] + Phosphate [cytosol]. L-glutamine transport via ABC system (EC 3.6.3.21), encoded by k141_36_159 or k141_39_493 or k141_39_529 or k141_39_597 or k141_39_598 or (k141_39_493 and k141_39_522) or (k141_39_524 and k141_39_529) or (k141_39_597 and k141_39_598) or (k141_39_521 and k141_39_522 and k141_39_524 and k141_39_598) or (k141_39_522 and k141_39_599 and k141_39_600 and k141_39_601).
- ATP [cytosol] + Beta-1,3/1,4-glucan (Barley, n=6, Glc beta1->3,4 Glc) [extracellular space] + H2O [cytosol] => ADP [cytosol] + Beta-1,3/1,4-glucan (Barley, n=6, Glc beta1->3,4 Glc) [cytosol] + H+ [cytosol] + Phosphate [cytosol]. Glucan transport via ATP transporter, no gene assigned.
- ATP [cytosol] + Beta-1,3/1,4-glucan (Barley, n=4, Glc beta1->3,4 Glc) [extracellular space] + H2O [cytosol] => ADP [cytosol] + Beta-1,3/1,4-glucan (Barley, n=4, Glc beta1->3,4 Glc) [cytosol] + H+ [cytosol] + Phosphate [cytosol]. Glucan transport via ATP transporter, no gene assigned.
- ATP [cytosol] + L-Glutamate [extracellular space] + H2O [cytosol] => ADP [cytosol] + L-Glutamate [cytosol] + H+ [cytosol] + Phosphate [cytosol]. L-glutamate transport via ABC system (EC 3.6.3.21), encoded by k141_36_159 or k141_39_493 or k141_39_597 or k141_39_598 or k141_39_599 or (k141_39_597 and k141_39_598).
- ATP [cytosol] + Glycine betaine [extracellular space] + H2O [cytosol] => ADP [cytosol] + Glycine betaine [cytosol] + H+ [cytosol] + Phosphate [cytosol]. Glycine betaine transport via ABC system, encoded by k141_31_94 or k141_35_118 or k141_35_164 or k141_35_45 or (k141_35_117 and k141_35_118).
- ATP [cytosol] + Glycerol 3-phosphate [extracellular space] + H2O [cytosol] => ADP [cytosol] + Glycerol 3-phosphate [cytosol] + H+ [cytosol] + Phosphate [cytosol]. Sn-Glycerol 3-phosphate transport via ABC system (EC 3.6.3.20), encoded by (k141_32_49 and k141_39_170) or (k141_29_22 and k141_39_170 and k141_39_441).
- ATP [cytosol] + Glycine [periplasm] + H2O [cytosol] => ADP [cytosol] + Glycine [cytosol] + H+ [cytosol] + Phosphate [cytosol]. Glycine transport via ABC system, encoded by (k141_39_522 and k141_39_599 and k141_39_601) or (k141_39_462 and k141_39_463 and k141_39_464 and k141_39_465 and k141_39_466).
- ATP [cytosol] + Reduced glutathione [extracellular space] + H2O [cytosol] => ADP [cytosol] + Reduced glutathione [cytosol] + H+ [cytosol] + Phosphate [cytosol]. Glutathione transport, encoded by k141_35_215 or (k141_35_183 and k141_35_215) or (k141_35_184 and k141_35_215) or (k141_39_521 and k141_39_598) or (k141_35_183 and k141_35_184 and k141_35_215).
- Hydrogen sulfide [cytosol] <=> Hydrogen sulfide [extracellular space]. H2s transport (diffusion), spontaneous (no gene).
- ATP [cytosol] + H2O [cytosol] + L-Histidine [extracellular space] => ADP [cytosol] + H+ [cytosol] + L-Histidine [cytosol] + Phosphate [cytosol]. L-histidine transport via ABC system (EC 3.6.3.21), encoded by k141_36_159 or k141_39_493 or k141_39_597 or k141_39_598 or k141_39_602.
- H+ [extracellular space] + L-Histidine [extracellular space] => H+ [cytosol] + L-Histidine [cytosol]. L histidine reversible transport via proton symport, encoded by k141_31_26.
- 4-Amino-5-hydroxymethyl-2-methylpyrimidine [extracellular space] + ATP [cytosol] + H2O [cytosol] => 4-Amino-5-hydroxymethyl-2-methylpyrimidine [cytosol] + ADP [cytosol] + H+ [cytosol] + Phosphate [cytosol]. Hydroxymethl pyrimidine phosphate ABC transport, encoded by k141_35_104 and k141_35_60.
- H+ [extracellular space] + Hydroquinone [extracellular space] <=> H+ [cytosol] + Hydroquinone [cytosol]. Hydroquinone transport inout via proton symport, no gene assigned.
- ATP [cytosol] + H2O [cytosol] + L-Isoleucine [extracellular space] => ADP [cytosol] + H+ [cytosol] + L-Isoleucine [cytosol] + Phosphate [cytosol]. L-isoleucine transport via ABC system, encoded by k141_36_159 or k141_39_493 or k141_39_597 or k141_39_598 or (k141_39_462 and k141_39_463 and k141_39_464 and k141_39_465 and k141_39_466).
- H+ [extracellular space] + L-Isoleucine [extracellular space] => H+ [cytosol] + L-Isoleucine [cytosol]. L isoleucine reversible transport via proton symport, encoded by k141_36_22 and k141_36_23.
- Myo-Inositol [extracellular space] <=> Myo-Inositol [cytosol]. Myo-Inositol transport (transport mechanism unknown - evidence from biolog data), no gene assigned.
- ATP [cytosol] + H2O [cytosol] + Myo-Inositol [extracellular space] => ADP [cytosol] + H+ [cytosol] + Myo-Inositol [cytosol] + Phosphate [cytosol]. Inositol transport in via ABC transport, encoded by k141_29_22 and k141_32_42.
- H+ [extracellular space] + Myo-Inositol [extracellular space] => H+ [cytosol] + Myo-Inositol [cytosol]. Inositol transport in via proton symport, encoded by k141_32_16 or k141_35_194.
- ATP [cytosol] + H2O [cytosol] + Lactose [extracellular space] => ADP [cytosol] + H+ [cytosol] + Lactose [cytosol] + Phosphate [cytosol]. Lactose transport via ABC system (import), encoded by k141_29_50 or (k141_32_49 and k141_39_170).
- ATP [cytosol] + H2O [cytosol] + L-Leucine [extracellular space] => ADP [cytosol] + H+ [cytosol] + L-Leucine [cytosol] + Phosphate [cytosol]. L-leucine transport via ABC system, encoded by k141_36_159 or k141_39_493 or k141_39_597 or k141_39_598 or (k141_39_462 and k141_39_463 and k141_39_464 and k141_39_465 and k141_39_466).
- H+ [extracellular space] + L-Leucine [extracellular space] => H+ [cytosol] + L-Leucine [cytosol]. L leucine reversible transport via proton symport, encoded by k141_39_511 or (k141_36_22 and k141_36_23).
- H+ [extracellular space] + Lipoate [extracellular space] => H+ [cytosol] + Lipoate [cytosol]. Lipoate transport via proton symport, encoded by k141_41_43.
- ATP [cytosol] + H2O [cytosol] + Laminaribiose [extracellular space] => ADP [cytosol] + H+ [cytosol] + Laminaribiose [cytosol] + Phosphate [cytosol]. Laminoribiose transport via ABC-transporter, encoded by k141_32_41 and k141_32_42.
- ATP [cytosol] + H2O [cytosol] + Maltoheptaose [extracellular space] => ADP [cytosol] + H+ [cytosol] + Maltoheptaose [cytosol] + Phosphate [cytosol]. MALTHPabc, encoded by k141_29_22 and k141_29_5.
- ATP [cytosol] + H2O [cytosol] + Maltohexaose [extracellular space] => ADP [cytosol] + H+ [cytosol] + Maltohexaose [cytosol] + Phosphate [cytosol]. Maltohexaose transport via ABC system, encoded by k141_29_22 and k141_32_41 and k141_32_42.
- ATP [cytosol] + H2O [cytosol] + Maltotriose [extracellular space] => ADP [cytosol] + H+ [cytosol] + Maltotriose [cytosol] + Phosphate [cytosol]. Maltotriose transport via ABC system (EC 3.6.3), encoded by k141_32_41 or (k141_32_41 and k141_32_42) or (k141_29_22 and k141_32_41 and k141_32_42).
- ATP [cytosol] + H2O [cytosol] + Maltose [extracellular space] => ADP [cytosol] + H+ [cytosol] + Maltose [cytosol] + Phosphate [cytosol]. Maltose transport via ABC system (EC 3.6.3.19), encoded by k141_29_22 or k141_29_50 or k141_32_41 or (k141_29_22 and k141_29_5) or (k141_29_4 and k141_29_5) or (k141_32_41 and k141_32_42) or (k141_29_22 and k141_39_169 and k141_39_170) or (k141_32_41 and k141_32_42 and k141_32_43).
- Maltose [extracellular space] + Phosphoenolpyruvate [cytosol] => Maltose 6'-phosphate [cytosol] + Pyruvate [cytosol]. Maltose transport via PEP:Pyr PTS, encoded by k141_39_182 or k141_39_382 or (k141_39_182 and k141_39_382).
- D-Malate [extracellular space] <=> D-Malate [cytosol]. D-Malate transport (transport mechanism unknown - evidence from biolog data), no gene assigned.
- ATP [cytosol] + H2O [cytosol] + Mannobiose (beta-1,4) [extracellular space] => ADP [cytosol] + H+ [cytosol] + Mannobiose (beta-1,4) [cytosol] + Phosphate [cytosol]. Mannobiose transport via ABC transporter, encoded by k141_35_185 and k141_36_98.
- ATP [cytosol] + H2O [cytosol] + Mannotriose (beta-1,4) [extracellular space] => ADP [cytosol] + H+ [cytosol] + Mannotriose (beta-1,4) [cytosol] + Phosphate [cytosol]. Mannotriose transport via ABC transporter, encoded by k141_35_185 and k141_36_98.
- ATP [cytosol] + H2O [cytosol] + Mannotetraose [extracellular space] => ADP [cytosol] + H+ [cytosol] + Mannotetraose [cytosol] + Phosphate [cytosol]. Mannotetraose transport via ABC transporter, encoded by k141_35_185 and k141_36_98.
- D-Mannose [extracellular space] + Phosphoenolpyruvate [cytosol] => D-Mannose 6-phosphate [cytosol] + Pyruvate [cytosol]. D-mannose transport via PEP:Pyr PTS, encoded by k141_39_182 or (k141_39_182 and k141_39_382).
- ATP [cytosol] + H2O [cytosol] + Melibiose [extracellular space] => ADP [cytosol] + H+ [cytosol] + Melibiose [cytosol] + Phosphate [cytosol]. Melibiose transport via ABC system (import), encoded by k141_32_41 and k141_32_42.
- ATP [cytosol] + H2O [cytosol] + D-Methionine [extracellular space] => ADP [cytosol] + H+ [cytosol] + D-Methionine [cytosol] + Phosphate [cytosol]. D-methionine transport via ABC system, encoded by (k141_35_116 and k141_35_117 and k141_35_118) or (k141_39_492 and k141_39_493 and k141_39_521).
- ATP [cytosol] + H2O [cytosol] + L methionine R oxide [extracellular space] => ADP [cytosol] + H+ [cytosol] + L methionine R oxide [cytosol] + Phosphate [cytosol]. L methionine R oxide transport via ABC system, encoded by (k141_35_116 and k141_35_117 and k141_35_118) or (k141_39_492 and k141_39_493 and k141_39_521).
- ATP [cytosol] + H2O [cytosol] + L Methionine S oxide [extracellular space] => ADP [cytosol] + H+ [cytosol] + L Methionine S oxide [cytosol] + Phosphate [cytosol]. L methionine S oxide transport via ABC system, encoded by (k141_35_116 and k141_35_117 and k141_35_118) or (k141_39_492 and k141_39_493 and k141_39_521).
- ATP [cytosol] + H2O [cytosol] + L-Methionine [extracellular space] => ADP [cytosol] + H+ [cytosol] + L-Methionine [cytosol] + Phosphate [cytosol]. L-methionine transport via ABC system, encoded by k141_35_118 or k141_36_159 or k141_39_493 or k141_39_597 or k141_39_598 or (k141_35_116 and k141_35_118) or (k141_35_116 and k141_35_117 and k141_35_118) or (k141_39_492 and k141_39_493 and k141_39_521).
- D-Mannitol 1-phosphate [extracellular space] <=> D-Mannitol 1-phosphate [cytosol]. D-Mannitol 1-phosphate transport (transport mechanism unknown - evidence from biolog data), no gene assigned.
- D-Mannitol [extracellular space] + Phosphoenolpyruvate [cytosol] => D-Mannitol 1-phosphate [cytosol] + Pyruvate [cytosol]. Mannitol transport via PEP:Pyr PTS, encoded by k141_39_182.
- ATP [cytosol] + H2O [cytosol] + Methanesulfonate [extracellular space] => ADP [cytosol] + H+ [cytosol] + Methanesulfonate [cytosol] + Phosphate [cytosol]. Methanesulfonate transport via ABC system, encoded by k141_39_430.
- 2 H+ [extracellular space] + Sodium [cytosol] => 2 H+ [cytosol] + Sodium [extracellular space]. Sodium proton antiporter (H:NA is 2), encoded by k141_39_131.
- ATP [cytosol] + H2O [cytosol] + Nickel [extracellular space] => ADP [cytosol] + H+ [cytosol] + Nickel [cytosol] + Phosphate [cytosol]. Nickel transport via ABC system (EC 3.6.3.24), encoded by k141_35_117 or k141_35_217 or (k141_35_183 and k141_35_217 and k141_39_504) or (k141_39_500 and k141_39_501 and k141_39_503).
- Oxalate [extracellular space] <=> Oxalate [cytosol]. OXAt_1, no gene assigned.
- H+ [extracellular space] + L-Phenylalanine [extracellular space] => H+ [cytosol] + L-Phenylalanine [cytosol]. L phenylalanine reversible transport via proton symport, encoded by k141_39_103 or (k141_39_313 and k141_39_96).
- ATP [cytosol] + H2O [cytosol] + Phosphate [extracellular space] => ADP [cytosol] + H+ [cytosol] + 2 Phosphate [cytosol]. Phosphate transport via ABC system (EC 3.6.3.27), encoded by k141_39_295 or k141_39_296 or k141_39_297 or (k141_39_295 and k141_39_297) or (k141_39_296 and k141_39_297) or (k141_39_294 and k141_39_296 and k141_39_297) or (k141_39_295 and k141_39_296 and k141_39_297) or (k141_39_294 and k141_39_295 and k141_39_296 and k141_39_297).
- Propanoyl phosphate [extracellular space] <=> Propanoyl phosphate [cytosol]. Propanoyl phosphate transport (transport mechanism unknown - evidence from biolog data), no gene assigned.
- ATP [cytosol] + H2O [cytosol] + Diphosphate [extracellular space] => ADP [cytosol] + H+ [cytosol] + Phosphate [cytosol] + Diphosphate [cytosol]. Diphosphate transport in via ABC system, encoded by k141_39_297.
- ATP [cytosol] + H2O [cytosol] + Proline-histidine-glutamine tripeptide [extracellular space] => ADP [cytosol] + H+ [cytosol] + Phosphate [cytosol] + Proline-histidine-glutamine tripeptide [cytosol]. Tripeptide Opp3 transport, encoded by k141_35_182 and k141_35_184 and k141_39_504.
- ATP [cytosol] + H2O [cytosol] + L-Proline [extracellular space] => ADP [cytosol] + H+ [cytosol] + Phosphate [cytosol] + L-Proline [cytosol]. L-proline transport via ABC system, encoded by k141_35_118 or k141_36_159 or k141_39_493 or k141_39_597 or k141_39_598 or (k141_35_117 and k141_35_118).
- ATP [cytosol] + H2O [cytosol] + Putrescine [extracellular space] => ADP [cytosol] + H+ [cytosol] + Phosphate [cytosol] + Putrescine [cytosol]. Putrescine transport via ABC system (EC 3.6.3.31), encoded by k141_29_22 or k141_29_51 or k141_35_246 or k141_36_300 or k141_39_206 or k141_39_485.
- Agmatine [periplasm] + Putrescine [cytosol] <=> Agmatine [cytosol] + Putrescine [periplasm]. Agmatine/putrescine antiporter (periplasm), encoded by k141_39_96.
- H+ [extracellular space] + Riboflavin C17H20N4O6 [extracellular space] => H+ [cytosol] + Riboflavin C17H20N4O6 [cytosol]. Riboflavin transport in via proton symport, encoded by k141_35_73.
- L-Rhamnose [extracellular space] <=> L-Rhamnose [cytosol]. L-Rhamnose transport (transport mechanism unknown - evidence from biolog data), no gene assigned.
- ATP [cytosol] + H2O [cytosol] + L-Rhamnose [extracellular space] => ADP [cytosol] + H+ [cytosol] + Phosphate [cytosol] + L-Rhamnose [cytosol]. L-rhamnose transport (ATP-dependent), encoded by k141_35_182 and k141_35_183 and k141_35_215 and k141_35_218.
- Phosphoenolpyruvate [cytosol] + Salicin [extracellular space] => Pyruvate [cytosol] + Salicin 6-phosphate [cytosol]. Salicin transport via PEP:Pyr PTS, encoded by k141_39_182 or (k141_39_182 and k141_39_382).
- ATP [cytosol] + H2O [cytosol] + Serine-glutamine-glycine tripeptide [extracellular space] => ADP [cytosol] + H+ [cytosol] + Phosphate [cytosol] + Serine-glutamine-glycine tripeptide [cytosol]. Tripeptide transport, encoded by k141_35_182 and k141_35_184 and k141_39_504.
- ATP [cytosol] + H2O [cytosol] + L-Serine [periplasm] => ADP [cytosol] + H+ [cytosol] + Phosphate [cytosol] + L-Serine [cytosol]. L-serine transport via ABC system (periplasm), encoded by k141_39_462 and k141_39_463 and k141_39_464 and k141_39_465 and k141_39_466.
- H+ [extracellular space] + L-Serine [extracellular space] => H+ [cytosol] + L-Serine [cytosol]. L serine reversible transport via proton symport, encoded by k141_39_103 or k141_39_96.
- H+ [extracellular space] + Shikimate [extracellular space] => H+ [cytosol] + Shikimate [cytosol]. SKMt2, encoded by k141_39_80.
- ATP [cytosol] + H2O [cytosol] + Iron bound extracellular staphyloferrin A [extracellular space] => ADP [cytosol] + Fe2+ [cytosol] + H+ [cytosol] + Phosphate [cytosol] + Staphyloferrin A [cytosol]. Siderophore Mediated Iron Acquisition: Staphyloferrin B transport via ABC, encoded by k141_35_164.
- ATP [cytosol] + H2O [cytosol] + Staphyloferrin A [cytosol] => ADP [cytosol] + H+ [cytosol] + Phosphate [cytosol] + Staphyloferrin A [extracellular space]. Siderophore Mediated Iron Acquisition: Staphyloferrin A export, encoded by k141_35_164.
- ATP [cytosol] + H2O [cytosol] + Spermidine [extracellular space] => ADP [cytosol] + H+ [cytosol] + Phosphate [cytosol] + Spermidine [cytosol]. Spermidine transport via ABC system (EC 3.6.3.31), encoded by k141_29_51 or k141_35_246 or k141_36_300 or k141_39_485.
- ATP [cytosol] + H2O [cytosol] + Sucrose [periplasm] => ADP [cytosol] + H+ [cytosol] + Phosphate [cytosol] + Sucrose [cytosol]. Sucrose ABC transporter (periplasm), encoded by k141_29_22 and k141_32_42 and k141_39_170.
- Phosphoenolpyruvate [cytosol] + Sucrose [extracellular space] => Pyruvate [cytosol] + Sucrose 6-phosphate [cytosol]. Sucrose transport via PEP:Pyr PTS, encoded by k141_39_182 or k141_39_382 or (k141_39_182 and k141_39_382).
- ATP [cytosol] + H2O [cytosol] + Sulfate [extracellular space] => ADP [cytosol] + H+ [cytosol] + Phosphate [cytosol] + Sulfate [cytosol]. Sulfate transport via ABC system (EC 3.6.3.25), encoded by k141_35_187 or k141_35_246 or k141_39_206.
- Sulfur [extracellular space] <=> Sulfur [cytosol]. Sulfur diffusion, spontaneous (no gene).
- Succinate [cytosol] + L-tartrate [extracellular space] <=> Succinate [extracellular space] + L-tartrate [cytosol]. Tartrate/succinate antiporter, no gene assigned.
- ATP [cytosol] + H2O [cytosol] + Thiamin [extracellular space] => ADP [cytosol] + H+ [cytosol] + Phosphate [cytosol] + Thiamin [cytosol]. Thiamine transport via ABC system, encoded by k141_35_104 and k141_35_60.
- H+ [extracellular space] + L-Threonine [extracellular space] => H+ [cytosol] + L-Threonine [cytosol]. L threonine reversible transport via proton symport, encoded by k141_39_103.
- ATP [cytosol] + H2O [cytosol] + Trehalose [extracellular space] => ADP [cytosol] + H+ [cytosol] + Phosphate [cytosol] + Trehalose [cytosol]. Trehalose  transport via ABC system, encoded by k141_32_41 or (k141_29_22 and k141_29_5).
- Phosphoenolpyruvate [cytosol] + Trehalose [extracellular space] => Pyruvate [cytosol] + Alpha,alpha'-Trehalose 6-phosphate [cytosol]. Trehalose transport via PEP:Pyr PTS (EC 2.7.1.69), encoded by k141_39_182.
- H+ [extracellular space] + L-Tryptophan [extracellular space] => H+ [cytosol] + L-Tryptophan [cytosol]. L tryptophan reversible transport via proton symport, encoded by k141_39_103 or k141_39_96.
- ATP [cytosol] + H2O [cytosol] + Thiosulfate [extracellular space] => ADP [cytosol] + H+ [cytosol] + Phosphate [cytosol] + Thiosulfate [cytosol]. Thiosulfate transport via ABC system (EC 3.6.3.25), encoded by k141_35_187.
- H+ [extracellular space] + L-Tyrosine [extracellular space] => H+ [cytosol] + L-Tyrosine [cytosol]. L tyrosine reversible transport via proton symport, encoded by k141_39_103 or k141_39_96.
- H+ [extracellular space] + Urate [extracellular space] => H+ [cytosol] + Urate [cytosol]. Urate permease, encoded by k141_36_76.
- H+ [extracellular space] + Uracil [extracellular space] => H+ [cytosol] + Uracil [cytosol]. Uracil transport in via proton symport, encoded by k141_35_46 or k141_36_4.
- ATP [cytosol] + H2O [cytosol] + L-Valine [extracellular space] => ADP [cytosol] + H+ [cytosol] + Phosphate [cytosol] + L-Valine [cytosol]. L-valine transport via ABC system, encoded by k141_36_159 or k141_39_493 or k141_39_597 or k141_39_598 or (k141_39_462 and k141_39_463 and k141_39_464 and k141_39_465 and k141_39_466).
- H+ [extracellular space] + L-Valine [extracellular space] => H+ [cytosol] + L-Valine [cytosol]. L valine reversible transport via proton symport, encoded by k141_39_511 or (k141_36_22 and k141_36_23).
- H+ [extracellular space] + Xanthine [extracellular space] => H+ [cytosol] + Xanthine [cytosol]. Xanthine transport in via proton symport, encoded by k141_36_76.
- ATP [cytosol] + H2O [cytosol] + Xylotriose [extracellular space] => ADP [cytosol] + H+ [cytosol] + Phosphate [cytosol] + Xylotriose [cytosol]. Xylotriose ABC transport, encoded by k141_36_81.
- ATP [cytosol] + H2O [cytosol] + Xylan (4 backbone units, 1 glcur side chain) [extracellular space] => ADP [cytosol] + H+ [cytosol] + Phosphate [cytosol] + Xylan (4 backbone units, 1 glcur side chain) [cytosol]. Oligo-xylan ABC transport, encoded by k141_36_81 or (k141_35_182 and k141_35_183 and k141_35_215).
- ATP [cytosol] + H2O [cytosol] + Xylobiose [extracellular space] => ADP [cytosol] + H+ [cytosol] + Phosphate [cytosol] + Xylobiose [cytosol]. Xylobiose ABC transport, encoded by k141_36_81.
- ATP [cytosol] + H2O [cytosol] + D-Xylose [extracellular space] => ADP [cytosol] + H+ [cytosol] + Phosphate [cytosol] + D-Xylose [cytosol]. D-xylose transport via ABC system, encoded by k141_36_81 or k141_39_610 or (k141_35_182 and k141_35_183 and k141_35_215).
- H+ [extracellular space] + D-Xylose [extracellular space] => H+ [cytosol] + D-Xylose [cytosol]. D-xylose transport in via proton symport, encoded by k141_29_51 or k141_32_16.
- Folate [extracellular space] => Folate [cytosol]. Facilitated diffusion, encoded by k141_35_73.
- R Acetoin [extracellular space] + ATP [cytosol] + H2O [cytosol] => R Acetoin [cytosol] + ADP [cytosol] + H+ [cytosol] + Phosphate [cytosol]. Acetoin transport via ABC system, encoded by k141_39_630 or (k141_31_94 and k141_39_529 and k141_39_531).
- R Acetoin [cytosol] + ATP [cytosol] + H2O [cytosol] => R Acetoin [extracellular space] + ADP [cytosol] + H+ [cytosol] + Phosphate [cytosol]. Acetoin efflux  via ABC system, encoded by k141_31_94 and k141_39_529 and k141_39_531.
- Cadmium [cytosol] + H+ [extracellular space] + Potassium [extracellular space] => Cadmium [extracellular space] + H+ [cytosol] + Potassium [cytosol]. Cadminum transport out via antiport, encoded by k141_35_239.
- Potassium [extracellular space] <=> Potassium [cytosol]. Potassium transport via uniport (facilitated diffusion), encoded by k141_35_24.
- Potassium [cytosol] + Ammonium [extracellular space] => Potassium [extracellular space] + Ammonium [cytosol]. Ammonium transport out via K+ antiport, encoded by k141_39_132.
- ATP [cytosol] + H2O [cytosol] + Potassium [extracellular space] => ADP [cytosol] + H+ [cytosol] + Potassium [cytosol] + Phosphate [cytosol]. Potassium ABC transporter (EC 3.6.3.10, 3.6.3.12), encoded by k141_39_62.
- H+ [extracellular space] + Potassium [extracellular space] + Zinc [cytosol] => H+ [cytosol] + Potassium [cytosol] + Zinc [extracellular space]. Zinc transport out via antiport, encoded by k141_35_239.
- ATP [cytosol] + H2O [cytosol] + Zinc [extracellular space] => ADP [cytosol] + H+ [cytosol] + Phosphate [cytosol] + Zinc [cytosol]. Zinc transport via ABC system (EC 3.6.3.5), encoded by k141_35_246 or k141_36_141 or k141_36_54 or k141_36_55 or k141_39_62 or (k141_36_55 and k141_36_56) or (k141_39_500 and k141_39_501 and k141_39_503).
- Co2+ [cytosol] <=> Co2+ [extracellular space]. Cobalt (Co+2) transport via diffusion (extracellular to cytoplasm), encoded by k141_36_279.
- ATP [cytosol] + Co2+ [extracellular space] + H2O [cytosol] => ADP [cytosol] + Co2+ [cytosol] + H+ [cytosol] + Phosphate [cytosol]. Cobalt transport via ABC system, encoded by k141_35_73 or k141_36_126 or k141_39_627 or (k141_39_500 and k141_39_501 and k141_39_503).
- ATP [cytosol] + Copper [extracellular space] + H2O [cytosol] => ADP [cytosol] + Copper [cytosol] + H+ [cytosol] + Phosphate [cytosol]. Copper transport via ABC system (EC 3.6.3.4), encoded by k141_41_13.
- ATP [cytosol] + Copper [cytosol] + H2O [cytosol] => ADP [cytosol] + Copper [extracellular space] + H+ [cytosol] + Phosphate [cytosol]. Copper export via ATPase (EC 3.6.3.4), encoded by k141_41_13.
- ATP [cytosol] + H2O [cytosol] + Magnesium [extracellular space] => ADP [cytosol] + H+ [cytosol] + Magnesium [cytosol] + Phosphate [cytosol]. Magnesium transport via ABC system (EC 3.6.3.2), encoded by k141_36_279.
- Magnesium [cytosol] <=> Magnesium [extracellular space]. Magnesium transport in/out via permease (no H+), encoded by k141_36_279.
- ATP [cytosol] + H2O [cytosol] + Manganese [extracellular space] => ADP [cytosol] + H+ [cytosol] + Manganese [cytosol] + Phosphate [cytosol]. Manganese transport via ABC system (EC 3.6.3.35), encoded by k141_35_246 or k141_36_232 or (k141_36_54 and k141_36_55) or (k141_36_55 and k141_36_56).
- ATP [cytosol] + H2O [cytosol] + Manganese [cytosol] => ADP [cytosol] + H+ [cytosol] + Manganese [extracellular space] + Phosphate [cytosol]. T0034b (EC 3.6.3.35), encoded by k141_36_54.
- H+ [extracellular space] + Manganese [extracellular space] => H+ [cytosol] + Manganese [cytosol]. Manganese transport in via proton symport, encoded by k141_31_7.
- 2 H+ [extracellular space] + Manganese [cytosol] => 2 H+ [cytosol] + Manganese [extracellular space]. Mn2t, encoded by k141_31_7.
- ATP [cytosol] + H2O [cytosol] + Molybdate [extracellular space] => ADP [cytosol] + H+ [cytosol] + Molybdate [cytosol] + Phosphate [cytosol]. Molybdate transport via ABC system (EC 3.6.3.29), encoded by k141_35_45 or (k141_39_252 and k141_39_442).
- ATP [cytosol] + H2O [cytosol] + Molybdate [cytosol] => ADP [cytosol] + H+ [cytosol] + Molybdate [extracellular space] + Phosphate [cytosol]. T06232b (EC 3.6.3.29), encoded by k141_39_252 and k141_39_442.
- ATP [cytosol] + H2O [cytosol] + D-Ribose [extracellular space] => ADP [cytosol] + H+ [cytosol] + Phosphate [cytosol] + D-Ribose [cytosol]. D-ribose transport via ABC system (EC 3.6.3.17), encoded by k141_29_50 or (k141_29_22 and k141_29_5) or (k141_39_610 and k141_39_611) or (k141_39_610 and k141_39_612) or (k141_29_22 and k141_39_169 and k141_39_170) or (k141_39_609 and k141_39_610 and k141_39_611) or (k141_39_609 and k141_39_610 and k141_39_612).
- ATP [cytosol] + H2O [cytosol] + D-Ribose [cytosol] => ADP [cytosol] + H+ [cytosol] + Phosphate [cytosol] + D-Ribose [extracellular space]. D ribose transport out via ABC system, encoded by k141_39_609 and k141_39_610 and k141_39_612.

Subsystem: Transport